Riboflavin metabolism in Corynebacterium humireducens NBRC 106098 = DSM 45392
Subsystem of KBase model GCF_000819445.1, a genome-scale metabolic model of Corynebacterium humireducens NBRC 106098 = DSM 45392. It holds 9 reactions and 5 genes.
The model file names no subsystems; reactions are grouped by the subsystem or pathway that their identifiers have in BiGG, VMH, KEGG or MetaCyc, so a group may be only a fragment of its pathway.

- D-Ribulose5-phosphate → Formate + H+ + 3-4-dihydroxy-2-butanone4-phosphate in the cytosol. D-ribulose 5-phosphate formate-lyase (L-3,4-dihydroxybutan-2-one 4-phosphate-forming) (EC 4.1.99.12), encoded by B842_RS07180.
- 4--1-D-Ribitylamino-5-aminouracil + 3-4-dihydroxy-2-butanone4-phosphate ⇌ 2 H2O + Phosphate + H+ + 6-7-Dimethyl-8--1-D-ribityllumazine in the cytosol. 5-amino-6-(D-ribitylamino)uracil butanedionetransferase (EC 2.5.1.78), encoded by B842_RS07175.
- H+ + 2 6-7-Dimethyl-8--1-D-ribityllumazine → Riboflavin + 4--1-D-Ribitylamino-5-aminouracil in the cytosol. 6,7-Dimethyl-8-(1-D-ribityl)lumazine:6,7-dimethyl-8-(1-D-ribityl)lumazine 2,3-butanediyltransferase (EC 2.5.1.9), encoded by B842_RS07185.
- ATP + Riboflavin ⇌ ADP + FMN + H+ in the cytosol. ATP:riboflavin 5'-phosphotransferase (EC 2.7.1.26), encoded by B842_RS08135.
- ATP + FMN → PPi + FAD in the cytosol. ATP:FMN adenylyltransferase (EC 2.7.7.2), encoded by B842_RS08135.
- 3 H2O + GTP → PPi + Formate + 3 H+ + 2,5-Diamino-6-(5'-phosphoribosylamino)-4-pyrimidineone in the cytosol. GTP 7,8-8,9-dihydrolase (diphosphate-forming) (EC 3.5.4.25), encoded by B842_RS07180.
- H2O + H+ + 2,5-Diamino-6-(5'-phosphoribosylamino)-4-pyrimidineone → NH3 + 5-Amino-6--5-phosphoribosylaminouracil in the cytosol. 2,5-Diamino-6-hydroxy-4-(5-phosphoribosylamino)-pyrimidine 2-aminohydrolase (EC 3.5.4.26), encoded by B842_RS07190.
- NADP + 5-Amino-6--5-phosphoribitylaminouracil ⇌ NADPH + H+ + 5-Amino-6--5-phosphoribosylaminouracil in the cytosol. 5-amino-6-(5-phosphoribitylamino)uracil:NADP+ 1'-oxidoreductase (EC 1.1.1.193), encoded by B842_RS07190.
- H2O + 5-Amino-6--5-phosphoribitylaminouracil → Phosphate + 4--1-D-Ribitylamino-5-aminouracil in the cytosol. pyrimidine phosphatase (EC 3.1.3.-, 3.1.3.104), no gene assigned.

Genes: B842_RS07180, B842_RS08135, B842_RS07175, B842_RS07185, B842_RS07190